D-sorbitol degradation I in an organism or community that the file does not name
Subsystem of bin_002 (David-Lee86/min-com-choc), a genome-scale metabolic model of an organism or community that the file does not name. It holds 3 reactions and 4 genes.

reaction | equation | compartment | EC | gene rule | PMID
RXN-7644: D-sorbitol 2-dehydrogenase | D-sorbitol + NAD+ → keto-D-fructose + NADH + H+ | cytosol | - | bin_002_contig14_196853_197962_- | -
RXN-14515 | keto-D-fructose → β-D-fructofuranose | cytosol | - | - | -
FRUCTOKINASE-RXN: ATP:D-fructose 6-phosphotransferase | β-D-fructofuranose + ATP → H+ + β-D-fructofuranose 6-phosphate + ADP | cytosol | - | (bin_002_contig13_315320_316018_+) or (bin_002_contig13_316015_316185_+) or (bin_002_contig22_25799_26662_+) | -

Genes: bin_002_contig14_196853_197962_-, bin_002_contig13_315320_316018_+, bin_002_contig13_316015_316185_+, bin_002_contig22_25799_26662_+